Styrene degradation in Legionella lansingensis
Subsystem of 45067.5 (emmamglass/PATHGENN), a genome-scale metabolic model of Legionella lansingensis. It holds 4 reactions and 5 genes.
The model file names no subsystems; reactions are grouped by the subsystem or pathway that their identifiers have in BiGG, VMH, KEGG or MetaCyc, so a group may be only a fragment of its pathway.
The model names genes by KEGG entries, such as dar:Daro_3329. These are probably homologs, not this organism's own genes.

1. NIT2 (NITRILASE 2) (rxn31354_c), EC 3.5.5.1
   NH3 + PACT -> Benzyl cyanide + 2 H2O + H+  (cytosol)
   Genes: dar:Daro_3329

2. Acrylamidase (rxn38278_c), EC 3.5.1.4
   Acrylamide + H2O -> NH3 + Acrylate  (cytosol)
   Genes: vei:Veis_0353 or lagg:B0E33_10030

3. rxn03704 (rxn03704_c), EC 1.13.11.2
   3-Vinylcatechol + O2 -> H+ + 2-Hydroxy-6-oxoocta-2,4,7-trienoate  (cytosol)
   Genes: mmyr:MXMO3_00061

4. 2-Hydroxy-6-oxoocta-2,4,7-trienoate formylhydrolase (rxn03663_c), EC 3.7.1.9
   2-Hydroxy-6-oxoocta-2,4,7-trienoate + H2O -> Acrylate + Oxopent-4-enoate + H+  (cytosol)
   Genes: acib:ACBT_0256